Fatty acid biosynthesis in Mycobacterium triviale
Subsystem of 1798.4 (emmamglass/ProbioticsAndWomensHealth), a genome-scale metabolic model of Mycobacterium triviale. It holds 44 reactions and 65 genes.
The model file names no subsystems; reactions are grouped by the subsystem or pathway that their identifiers have in BiGG, VMH, KEGG or MetaCyc, so a group may be only a fragment of its pathway.
Identifiers like dwd:DSCW_59070 are KEGG genes, often of other species, which seem to stand in for this genome's matching genes.

- NADP + R-3-hydroxypalmitoyl-acyl-carrierprotein- + 2 H+ <-> NADPH + 3-oxohexadecanoyl-acp in the cytosol. (3R)-3-Hydroxypalmitoyl-[acyl-carrier-protein]:NADP+ oxidoreductase (EC 1.1.1.100, 2.3.1.85, 2.3.1.86), encoded by dwd:DSCW_59070 or ddr:Deide_05550 or src:M271_36090 or hym:N008_14045 or sma:SAVERM_7259 or kpl:KPaMU14_08505 or svc:STVA_45890 or mtu:Rv1350 or rrz:CS378_14535 or nfr:ERS450000_01504 or mkr:MKOR_28440 or hqi:H9L05_06265 or mkr:MKOR_37030 or rer:RER_51740 or ast:Asulf_00050 or dwd:DSCW_59060 or psab:PSAB_23140 or ndk:I601_0570 or cpeg:CPELA_02550 or skr:BRX40_19580 or bsd:BLASA_4409 or sclf:BB341_01470 or aba:Acid345_0265 or ndk:I601_3219 or aef:GEV26_09425 or amd:AMED_4941 or nsr:NS506_03295 or mll:B1R94_25335 or nib:GU926_03395 or shv:AAT16_01780 or mkr:MKOR_21940 or mkr:MKOR_02550.
- Myristoyl-ACP + Malonyl-acyl-carrierprotein- <-> CO2 + 3-oxohexadecanoyl-acp + ACP in the cytosol. 3-oxoacyl-[acyl-carrier-protein] synthase (EC 2.3.1.179, 2.3.1.180, 2.3.1.41), encoded by msm:MSMEG_1204 or mtj:J112_20430 or cpeg:CPELA_02550 or src:M271_39565 or mkr:MKOR_02550.
- Malonyl-acyl-carrierprotein- + Butyryl-ACP <-> ACP + CO2 + 3-Oxohexanoyl-[acp] in the cytosol. 3-oxo-hexanoyl-[acyl-carrier protein] synthase (EC 2.3.1.179, 2.3.1.180, 2.3.1.41), encoded by msm:MSMEG_1204 or mtj:J112_20430 or cpeg:CPELA_02550 or src:M271_39565 or mkr:MKOR_02550.
- D-3-Hydroxyhexanoyl-[acp] + NADP <-> 3-Oxohexanoyl-[acp] + NADPH in the cytosol. 3-Hydroxyhexanoyl-[Acyl-Carrier Protein] Reductase (EC 1.1.1.100, 2.3.1.85, 2.3.1.86), encoded by dwd:DSCW_59070 or ddr:Deide_05550 or src:M271_36090 or hym:N008_14045 or sma:SAVERM_7259 or kpl:KPaMU14_08505 or svc:STVA_45890 or mtu:Rv1350 or rrz:CS378_14535 or nfr:ERS450000_01504 or mkr:MKOR_28440 or hqi:H9L05_06265 or mkr:MKOR_37030 or rer:RER_51740 or ast:Asulf_00050 or dwd:DSCW_59060 or psab:PSAB_23140 or ndk:I601_0570 or cpeg:CPELA_02550 or skr:BRX40_19580 or bsd:BLASA_4409 or sclf:BB341_01470 or aba:Acid345_0265 or ndk:I601_3219 or aef:GEV26_09425 or amd:AMED_4941 or nsr:NS506_03295 or mll:B1R94_25335 or nib:GU926_03395 or shv:AAT16_01780 or mkr:MKOR_21940 or mkr:MKOR_02550.
- Octanoyl-ACP + Malonyl-acyl-carrierprotein- <-> CO2 + 3-oxodecanoyl-acp + ACP in the cytosol. 3-oxo-decanoyl-[acyl-carrier protein] synthase (EC 2.3.1.179, 2.3.1.180, 2.3.1.41), encoded by msm:MSMEG_1204 or mtj:J112_20430 or cpeg:CPELA_02550 or src:M271_39565 or mkr:MKOR_02550.
- (R)-3-Hydroxydecanoyl-[acyl-carrier protein] + NADP <-> 3-oxodecanoyl-acp + NADPH + H+ in the cytosol. (3R)-3-Hydroxydecanoyl-[acyl-carrier-protein]:NADP+ oxidoreductase (EC 1.1.1.100, 2.3.1.85, 2.3.1.86), encoded by dwd:DSCW_59070 or ddr:Deide_05550 or src:M271_36090 or hym:N008_14045 or sma:SAVERM_7259 or kpl:KPaMU14_08505 or svc:STVA_45890 or mtu:Rv1350 or rrz:CS378_14535 or nfr:ERS450000_01504 or mkr:MKOR_28440 or hqi:H9L05_06265 or mkr:MKOR_37030 or rer:RER_51740 or ast:Asulf_00050 or dwd:DSCW_59060 or psab:PSAB_23140 or ndk:I601_0570 or cpeg:CPELA_02550 or skr:BRX40_19580 or bsd:BLASA_4409 or sclf:BB341_01470 or aba:Acid345_0265 or ndk:I601_3219 or aef:GEV26_09425 or amd:AMED_4941 or nsr:NS506_03295 or mll:B1R94_25335 or nib:GU926_03395 or shv:AAT16_01780 or mkr:MKOR_21940 or mkr:MKOR_02550.
- Dodecanoyl-ACP + Malonyl-acyl-carrierprotein- <-> CO2 + 3-oxotetradecanoyl-acp + ACP in the cytosol. Beta-Ketoacyl-Acp Synthetase (EC 2.3.1.179, 2.3.1.180, 2.3.1.41), encoded by msm:MSMEG_1204 or mtj:J112_20430 or cpeg:CPELA_02550 or src:M271_39565 or mkr:MKOR_02550.
- HMA + NADP <-> 3-oxotetradecanoyl-acp + NADPH in the cytosol. 3-Oxo-Meristoyl-[Acyl-Carrier Protein] Reductase (EC 1.1.1.100, 2.3.1.85, 2.3.1.86), encoded by dwd:DSCW_59070 or ddr:Deide_05550 or src:M271_36090 or hym:N008_14045 or sma:SAVERM_7259 or kpl:KPaMU14_08505 or svc:STVA_45890 or mtu:Rv1350 or rrz:CS378_14535 or nfr:ERS450000_01504 or mkr:MKOR_28440 or hqi:H9L05_06265 or mkr:MKOR_37030 or rer:RER_51740 or ast:Asulf_00050 or dwd:DSCW_59060 or psab:PSAB_23140 or ndk:I601_0570 or cpeg:CPELA_02550 or skr:BRX40_19580 or bsd:BLASA_4409 or sclf:BB341_01470 or aba:Acid345_0265 or ndk:I601_3219 or aef:GEV26_09425 or amd:AMED_4941 or nsr:NS506_03295 or mll:B1R94_25335 or nib:GU926_03395 or shv:AAT16_01780 or mkr:MKOR_21940 or mkr:MKOR_02550.
- H+ + Hexanoyl-ACP + Malonyl-acyl-carrierprotein- <-> CO2 + 3-oxooctanoyl-acp + ACP in the cytosol. 3-oxo-octanoyl-[acyl-carrier protein] synthase (EC 2.3.1.179, 2.3.1.180, 2.3.1.41), encoded by msm:MSMEG_1204 or mtj:J112_20430 or cpeg:CPELA_02550 or src:M271_39565 or mkr:MKOR_02550.
- (R)-3-Hydroxyoctanoyl-[acyl-carrier protein] + NADP <-> 3-oxooctanoyl-acp + NADPH + H+ in the cytosol. (3R)-3-Hydroxyoctanoyl-[acyl-carrier-protein]:NADP+ oxidoreductase (EC 1.1.1.100, 2.3.1.85, 2.3.1.86), encoded by dwd:DSCW_59070 or ddr:Deide_05550 or src:M271_36090 or hym:N008_14045 or sma:SAVERM_7259 or kpl:KPaMU14_08505 or svc:STVA_45890 or mtu:Rv1350 or rrz:CS378_14535 or nfr:ERS450000_01504 or mkr:MKOR_28440 or hqi:H9L05_06265 or mkr:MKOR_37030 or rer:RER_51740 or ast:Asulf_00050 or dwd:DSCW_59060 or psab:PSAB_23140 or ndk:I601_0570 or cpeg:CPELA_02550 or skr:BRX40_19580 or bsd:BLASA_4409 or sclf:BB341_01470 or aba:Acid345_0265 or ndk:I601_3219 or aef:GEV26_09425 or amd:AMED_4941 or nsr:NS506_03295 or mll:B1R94_25335 or nib:GU926_03395 or shv:AAT16_01780 or mkr:MKOR_21940 or mkr:MKOR_02550.
- Acetyl-ACP + Malonyl-acyl-carrierprotein- <-> CO2 + Acetoacetyl-ACP + ACP in the cytosol. Acetoacetyl-[Acyl-Carrier Protein] Synthase (EC 2.3.1.179, 2.3.1.180, 2.3.1.41), encoded by msm:MSMEG_1204 or mtj:J112_20430 or cpeg:CPELA_02550 or src:M271_39565 or mkr:MKOR_02550.
- (R)-3-Hydroxybutanoyl-[acyl-carrier protein] + NADP <-> Acetoacetyl-ACP + NADPH in the cytosol. (3R)-3-Hydroxybutanoyl-[acyl-carrier protein]:NADP+ oxidoreductase (EC 1.1.1.100, 2.3.1.85, 2.3.1.86), encoded by dwd:DSCW_59070 or ddr:Deide_05550 or src:M271_36090 or hym:N008_14045 or sma:SAVERM_7259 or kpl:KPaMU14_08505 or svc:STVA_45890 or mtu:Rv1350 or rrz:CS378_14535 or nfr:ERS450000_01504 or mkr:MKOR_28440 or hqi:H9L05_06265 or mkr:MKOR_37030 or rer:RER_51740 or ast:Asulf_00050 or dwd:DSCW_59060 or psab:PSAB_23140 or ndk:I601_0570 or cpeg:CPELA_02550 or skr:BRX40_19580 or bsd:BLASA_4409 or sclf:BB341_01470 or aba:Acid345_0265 or ndk:I601_3219 or aef:GEV26_09425 or amd:AMED_4941 or nsr:NS506_03295 or mll:B1R94_25335 or nib:GU926_03395 or shv:AAT16_01780 or mkr:MKOR_21940 or mkr:MKOR_02550.
- Decanoyl-ACP + Malonyl-acyl-carrierprotein- <-> CO2 + 3-oxododecanoyl-acp + ACP in the cytosol. 3-oxo-dodecanoyl-[acyl-carrier protein] synthase (EC 2.3.1.179, 2.3.1.180, 2.3.1.41), encoded by msm:MSMEG_1204 or mtj:J112_20430 or cpeg:CPELA_02550 or src:M271_39565 or mkr:MKOR_02550.
- D-3-Hydroxydodecanoyl-[acp] + NADP <-> 3-oxododecanoyl-acp + NADPH in the cytosol. 3-Oxo-Dodecanoyl-[Acyl-Carrier Protein] Reductase (EC 1.1.1.100, 2.3.1.85, 2.3.1.86), encoded by dwd:DSCW_59070 or ddr:Deide_05550 or src:M271_36090 or hym:N008_14045 or sma:SAVERM_7259 or kpl:KPaMU14_08505 or svc:STVA_45890 or mtu:Rv1350 or rrz:CS378_14535 or nfr:ERS450000_01504 or mkr:MKOR_28440 or hqi:H9L05_06265 or mkr:MKOR_37030 or rer:RER_51740 or ast:Asulf_00050 or dwd:DSCW_59060 or psab:PSAB_23140 or ndk:I601_0570 or cpeg:CPELA_02550 or skr:BRX40_19580 or bsd:BLASA_4409 or sclf:BB341_01470 or aba:Acid345_0265 or ndk:I601_3219 or aef:GEV26_09425 or amd:AMED_4941 or nsr:NS506_03295 or mll:B1R94_25335 or nib:GU926_03395 or shv:AAT16_01780 or mkr:MKOR_21940 or mkr:MKOR_02550.
- H+ + hexadecanoyl-acp + Malonyl-acyl-carrierprotein- <-> 3-Oxostearoyl-[acp] + CO2 + ACP in the cytosol. 3-Oxoacyl-[Acyl-Carrier-Protein] Synthase Homolog (EC 2.3.1.-, 2.3.1.179, 2.3.1.41), encoded by msm:MSMEG_1204 or mtj:J112_20430 or cpeg:CPELA_02550 or src:M271_39565 or mkr:MKOR_02550.
- H+ + Malonyl-CoA + ACP <-> CoA + Malonyl-acyl-carrierprotein- in the cytosol. FabD (EC 2.3.1.39, 2.3.1.85, 2.3.1.86), encoded by nno:NONO_c04040 or cpeg:CPELA_02550 or mkr:MKOR_04730 or mkr:MKOR_02550.
- H2O + Octanoyl-ACP <-> octanoate + H+ + ACP in the cytosol. Fatty-Acyl-Acp Hydrolase (N-C8:0) (EC 3.1.2.-, 3.1.2.14), encoded by ral:Rumal_2801.
- H2O + Decanoyl-ACP <-> Decanoate + H+ + ACP in the cytosol. Fatty-Acyl-Acp Hydrolase (N-C10:0) (EC 3.1.2.-, 3.1.2.14), encoded by ral:Rumal_2801.
- H2O + Dodecanoyl-ACP <-> ddca + H+ + ACP in the cytosol. 3.1.2.21-RXN (EC 3.1.2.14), encoded by ral:Rumal_2801.
- Acetyl-CoA + ACP <-> CoA + Acetyl-ACP in the cytosol. 3-oxoacyl-[acyl-carrier-protein] synthase III, beta-ketoacyl-ACP synthase III / 3-ketoacyl-acyl carrier protein synthase III (KAS III) (EC 2.3.1.179, 2.3.1.180, 2.3.1.38), encoded by cpeg:CPELA_02550 or mkr:MKOR_02550.
- H2O + hexadecanoyl-acp <-> Palmitate + ACP in the cytosol. Oleoyl-[acyl-carrier-protein] hydrolase (EC 2.3.1.85, 3.1.2.14), no gene assigned.
- Palmitate + ATP + CoA -> Palmitoyl-CoA + PPi + AMP + H+ in the cytosol. Acyl-Coenzyme A Ligase (EC 6.2.1.3), encoded by nno:NONO_c38320 or rme:Rmet_2525 or myn:MyAD_04765 or aoi:AORI_6599 or nbe:Back2_23130 or mva:Mvan_0943 or asoc:CB4_02826 or pset:THL1_3625 or bpa:BPP0649 or mgi:Mflv_0027 or mkr:MKOR_05390 or brk:CWS35_13805 or mpa:MAP_3601 or bfz:BAU07_12970 or fre:Franean1_2941 or dps:DP0555 or rca:Rcas_1775 or reu:Reut_B4758 or bli:BL01325 or halm:FCF25_08255 or mkr:MKOR_21890.
- Myristoyl-ACP + NAD <-> (2E)-Tetradecenoyl-[acp] + NADH + 2 H+ in the cytosol. C-acyltransferase(decarboxylating, oxoacyl- and enoyl-reducing) (EC 1.3.1.9, 2.3.1.86), encoded by ami:Amir_4851 or cpeg:CPELA_02550 or mkr:MKOR_02550.
- NADP + Myristoyl-ACP <-> NADPH + 2 H+ + (2E)-Tetradecenoyl-[acp] in the cytosol. C-acyltransferase(decarboxylating, oxoacyl- and enoyl-reducing and (EC 1.3.1.10, 2.3.1.85), encoded by ami:Amir_4851.
- HMA <-> H2O + (2E)-Tetradecenoyl-[acp] in the cytosol. Fatty-Acid Synthase (EC 2.3.1.85, 2.3.1.86, 4.2.1.59), encoded by cpeg:CPELA_02550 or mkr:MKOR_02550.
- ATP + Acetyl-CoA + H2CO3 -> ADP + Phosphate + H+ + Malonyl-CoA in the cytosol. ACCOACr (EC 6.4.1.2), encoded by mkr:MKOR_04690 or mfj:MFLOJ_51820 or mkr:MKOR_20630 or mft:XA26_19230 or meso:BSQ44_05430.
- (R)-3-Hydroxyoctanoyl-[acyl-carrier protein] <-> H2O + (2E)-Octenoyl-[acp] in the cytosol. Fatty-Acid Synthase (EC 2.3.1.85, 2.3.1.86, 4.2.1.58), encoded by cpeg:CPELA_02550 or mkr:MKOR_02550.
- (2E)-Octenoyl-[acp] + NADPH + H+ <-> Octanoyl-ACP + NADP in the cytosol. Enoyl-[Acyl-Carrier-Protein] Reductase (Nadph) (N-C8:0) (EC 1.3.1.10, 1.3.1.39, 2.3.1.85), encoded by ami:Amir_4851.
- NAD + Octanoyl-ACP <-> NADH + H+ + (2E)-Octenoyl-[acp] in the cytosol. Trans Oct-2-Enoyl-[Acp] Reductase (EC 1.3.1.9, 2.3.1.86), encoded by ami:Amir_4851 or cpeg:CPELA_02550 or mkr:MKOR_02550.
- D-3-Hydroxyhexanoyl-[acp] <-> H2O + (2E)-Hexenoyl-[acp] in the cytosol. Fatty-Acid Synthase (EC 2.3.1.85, 2.3.1.86, 4.2.1.58), encoded by cpeg:CPELA_02550 or mkr:MKOR_02550.
- (2E)-Hexenoyl-[acp] + NADPH + H+ <-> Hexanoyl-ACP + NADP in the cytosol. Enoyl-[Acyl-Carrier-Protein] Reductase (Nadph) (N-C6:0) (EC 1.3.1.10, 1.3.1.39, 2.3.1.85), encoded by ami:Amir_4851.
- NAD + Hexanoyl-ACP <-> NADH + H+ + (2E)-Hexenoyl-[acp] in the cytosol. Trans Hex-2-Enoyl-[Acp]-Reductase (EC 1.3.1.9, 2.3.1.86), encoded by ami:Amir_4851 or cpeg:CPELA_02550 or mkr:MKOR_02550.
- 2 H+ + R-3-hydroxypalmitoyl-acyl-carrierprotein- <-> H2O + (2E)-Hexadecenoyl-[acp] in the cytosol. Fatty-Acid Synthase (EC 2.3.1.85, 2.3.1.86, 4.2.1.61), encoded by cpeg:CPELA_02550 or mkr:MKOR_02550.
- (2E)-Hexadecenoyl-[acp] + NADPH + H+ <-> hexadecanoyl-acp + NADP in the cytosol. Hexadecanoyl-[Acyl-Carrier Protein:Malonyl-Coa (EC 1.3.1.10, 2.3.1.85), encoded by ami:Amir_4851.
- NAD + hexadecanoyl-acp <-> NADH + H+ + (2E)-Hexadecenoyl-[acp] in the cytosol. 2enoyl-acp reductase (c16:0) (EC 1.3.1.9, 2.3.1.86), encoded by ami:Amir_4851 or cpeg:CPELA_02550 or mkr:MKOR_02550.
- (R)-3-Hydroxydecanoyl-[acyl-carrier protein] <-> H2O + H+ + (2E)-Decenoyl-[acp] in the cytosol. Fatty-Acid Synthase (EC 2.3.1.85, 2.3.1.86, 4.2.1.58), encoded by cpeg:CPELA_02550 or mkr:MKOR_02550.
- Decanoyl-ACP + NAD <-> (2E)-Decenoyl-[acp] + NADH + 2 H+ in the cytosol. 2enoyl-acp reductase (c10:0) (EC 1.3.1.9, 2.3.1.86), encoded by ami:Amir_4851 or cpeg:CPELA_02550 or mkr:MKOR_02550.
- NADPH + 2 H+ + (2E)-Decenoyl-[acp] <-> NADP + Decanoyl-ACP in the cytosol. Enoyl-[Acyl-Carrier-Protein] Reductase (Nadph) (N-C10:0) (EC 1.3.1.10, 2.3.1.85), encoded by ami:Amir_4851.
- (R)-3-Hydroxybutanoyl-[acyl-carrier protein] <-> H2O + But-2-enoyl-[acyl-carrier protein] in the cytosol. Crotonoyl-[Acyl-Carrier-Protein] Hydratase (EC 4.2.1.58), encoded by cpeg:CPELA_02550 or mkr:MKOR_02550.
- Butyryl-ACP + NAD <-> But-2-enoyl-[acyl-carrier protein] + NADH + 2 H+ in the cytosol. 2enoyl-acp reductase (c4:0) (EC 1.3.1.9, 2.3.1.86), encoded by ami:Amir_4851 or cpeg:CPELA_02550 or mkr:MKOR_02550.
- NADPH + 2 H+ + But-2-enoyl-[acyl-carrier protein] <-> NADP + Butyryl-ACP in the cytosol. Enoyl-[Acyl-Carrier-Protein] Reductase (Nadph) (N-C4:0) (EC 1.3.1.10), encoded by ami:Amir_4851.
- D-3-Hydroxydodecanoyl-[acp] <-> H2O + (2E)-Dodecenoyl-[acp] in the cytosol. Fatty-Acid Synthase (EC 2.3.1.85, 2.3.1.86, 4.2.1.58), encoded by cpeg:CPELA_02550 or mkr:MKOR_02550.
- Dodecanoyl-ACP + NAD <-> (2E)-Dodecenoyl-[acp] + NADH + 2 H+ in the cytosol. Trans Dodec-2-Enoyl-[Acp] Reductase (EC 1.3.1.9, 2.3.1.86), encoded by ami:Amir_4851 or cpeg:CPELA_02550 or mkr:MKOR_02550.
- NADPH + 2 H+ + (2E)-Dodecenoyl-[acp] <-> NADP + Dodecanoyl-ACP in the cytosol. Enoyl-[Acyl-Carrier-Protein] Reductase (Nadph) (N-C12:0) (EC 1.3.1.10, 1.3.1.39, 2.3.1.85), encoded by ami:Amir_4851.